AGORA2 Streptococcus mutans TCI 51: Ubiquinone and other terpenoid-quinone biosynthesis
Organism: Streptococcus mutans TCI 51
18 reactions.

1. Chorismate pyruvate lyase (CHRPL), EC 4.1.3.40
   chorismate → 4-hydroxybenzoate + Pyruvate  (cytosol)
   MetaNetX MNXR1161

2. Hydroxybenzoate octaprenyltransferase (HBZOPT), EC 2.5.1.39
   4-hydroxybenzoate + all-trans-Octaprenyl diphosphate → 3-Octaprenyl-4-hydroxybenzoate + Diphosphate  (cytosol)
   MetaNetX MNXR55621

3. Octaprenyl-hydroxybenzoate decarboxylase (OPHBDC), EC 4.1.1.-
   3-Octaprenyl-4-hydroxybenzoate + H+ → 2-Octaprenylphenol + CO2  (cytosol)
   MetaNetX MNXR3978

4. 2-Octaprenylphenol hydroxylase (anaerobic) (OPHHX3)
   2-Octaprenylphenol + 2 ATP + 3 H2O + NAD+ → 2-Octaprenyl-6-hydroxyphenol + 2 ADP + 3 H+ + NADH + 2 phosphate  (cytosol)
   MetaNetX MNXR3981

5. 2-octaprenyl-6-hydroxyphenol methylase (OHPHM), EC 2.1.1.222, 2.1.1.64
   2-Octaprenyl-6-hydroxyphenol + S-Adenosyl-L-methionine → 2-Octaprenyl-6-methoxyphenol + S-Adenosyl-L-homocysteine + H+  (cytosol)
   MetaNetX MNXR3953

6. 2-octaprenyl-6-methoxyphenol hydroxylase (anaerobic) (OMPHHX3), EC 1.14.13.-
   2-Octaprenyl-6-methoxyphenol + 2 ATP + 3 H2O + NAD+ → 2-Octaprenyl-6-methoxy-1,4-benzoquinol + 2 ADP + 3 H+ + NADH + 2 phosphate  (cytosol)

7. 2-Octaprenyl-6-methoxy-benzoquinol methylase (OMBZLM), EC 2.1.1.201
   2-Octaprenyl-6-methoxy-1,4-benzoquinol + S-Adenosyl-L-methionine → 2-Octaprenyl-3-methyl-6-methoxy- 1,4-benzoquinol + S-Adenosyl-L-homocysteine + H+  (cytosol)
   MetaNetX MNXR69584

8. 2-Octaprenyl-3-methyl-6-methoxy-1,4-benzoquinol hydroxylase (anaerobic) (OMMBLHX3), EC 1.14.13.-
   2-Octaprenyl-3-methyl-6-methoxy- 1,4-benzoquinol + 2 ATP + 3 H2O + NAD+ → 2-Octaprenyl-3-methyl-5-hydroxy-6-methoxy-1,4-benzoquinol + 2 ADP + 3 H+ + NADH + 2 phosphate  (cytosol)
   MetaNetX MNXR69587

9. 3-Dimethylubiquinonol 3-methyltransferase (DMQMT), EC 2.1.1.64
   2-Octaprenyl-3-methyl-5-hydroxy-6-methoxy-1,4-benzoquinol + S-Adenosyl-L-methionine → S-Adenosyl-L-homocysteine + H+ + Ubiquinol-8  (cytosol)
   MetaNetX MNXR1632

10. S-adenosylmethione:2-demthylmenaquinone methyltransferase (menaquinone 7), reversed (AMMQT7rev), EC 2.1.1.163
   S-Adenosyl-L-homocysteine + H+ + Menaquinone 7 → 2-Demethylmenaquinone 7 + S-Adenosyl-L-methionine  (cytosol)
   MetaNetX MNXR81103

11. 1,4-dihydroxy-2-naphthoate polyprenyltransferase (DHNAOT7), EC 2.5.1.74
   2-Demethylmenaquinone 7 + CO2 + NADH + Diphosphate → 1,4-Dihydroxy-2-naphthoate + all-trans-Heptaprenyl diphosphate + NAD+  (cytosol)
   MetaNetX MNXR79883

12. 1,4-dihydroxy-2-naphthoate octaprenyltransferase (DHNAOT4), EC 2.5.1.74
   1,4-Dihydroxy-2-naphthoate + H+ + all-trans-Octaprenyl diphosphate → 2-Demethylmenaquinol 8 + CO2 + Diphosphate  (cytosol)
   MetaNetX MNXR55224

13. S-adenosylmethione:2-demthylmenaquinone methyltransferase (menaquinone 8) (AMMQT8)
   2-Demethylmenaquinone 8 + S-Adenosyl-L-methionine → S-Adenosyl-L-homocysteine + H+ + Menaquinone 8  (cytosol)

14. 2 succinyl 6 hydroxy 2 4 cyclohexadiene 1 carboxylate synthase (2S6HCC), EC 4.2.99.20, 2.2.1.9
   2-Oxoglutarate + H+ + Isochorismate ⇌ 2-Succinyl-6-hydroxy-2,4-cyclohexadiene-1-carboxylate + CO2 + Pyruvate  (cytosol)
   MetaNetX MNXR27537

15. O-succinylbenzoate-CoA synthase (SUCBZS), EC 4.2.1.-
   2-Succinyl-6-hydroxy-2,4-cyclohexadiene-1-carboxylate → H2O + o-Succinylbenzoate  (cytosol)
   MetaNetX MNXR4945

16. o-succinylbenzoate-CoA ligase (SUCBZL), EC 6.2.1.26
   ATP + CoA + o-Succinylbenzoate → AMP + Diphosphate + O-Succinylbenzoyl-CoA  (cytosol)
   MetaNetX MNXR4944

17. naphthoate synthase (NPHS), EC 4.1.3.36
   O-Succinylbenzoyl-CoA → CoA + 1,4-Dihydroxy-2-naphthoate  (cytosol)
   MetaNetX MNXR3857

18. isochorismate synthase (ICHORS), EC 5.4.99.6
   chorismate ⇌ Isochorismate  (cytosol)
   MetaNetX MNXR3070